One subsystem of NL_bin_38_pep (JianfengLiu1/Biohydrogen_GEMs_iMeta), a genome-scale metabolic model of an organism or community that the file does not name: 4 reactions and 5 genes.
The model file names no subsystems; reactions are grouped by the subsystem or pathway that their identifiers have in BiGG, VMH, KEGG or MetaCyc, so a group may be only a fragment of its pathway.

1. Beta-glucosidase, EC 3.2.1.21, 3.2.1.74
   Cellobiose + H2O <=> 2 D-Glucose  (cytosol)
   Genes: NL_bin_38_GM001525 or NL_bin_38_GM001540

2. Alpha glucosidase, EC 3.2.1.20
   H2O + Maltose => 2 D-Glucose  (cytosol)
   Genes: NL_bin_38_GM001577

3. Maltose phosphorylase, EC 2.4.1.8
   Maltose + Phosphate => Beta D Glucose 1 phosphate + D-Glucose  (cytosol)
   Genes: NL_bin_38_GM001154

4. PGMT_2
   Beta D Glucose 1 phosphate => D-Glucose 6-phosphate  (cytosol)
   Genes: NL_bin_38_GM000224

Subsystem: Starch and sucrose metabolism